Cardiolipin Biosynthesis CL(8:0/18:2(9Z,11Z)/19:0/a-21:0) (SMP0241843)

Organism: Homo sapiens
Category: Metabolite Pathway / Metabolic

Description
Cardiolipin (CL) is an important component of the inner mitochondrial membrane where it constitutes about 20% of the total lipid composition. It is essential for the optimal function of numerous enzymes that are involved in mitochondrial energy metabolism (Wikipedia). Cardiolipin biosynthesis occurs mainly in the mitochondria, but there also exists an alternative synthesis route for CDP-diacylglycerol that takes place in the endoplasmic reticulum. This second route may supplement this pathway. All membrane-localized enzymes are coloured dark green in the image. First, dihydroxyacetone phosphate (or glycerone phosphate) from glycolysis is used by the cytosolic enzyme glycerol-3-phosphate dehydrogenase [NAD(+)] to synthesize sn-glycerol 3-phosphate. Second, the mitochondrial outer membrane enzyme glycerol-3-phosphate acyltransferase esterifies an acyl-group to the sn-1 position of sn-glycerol 3-phosphate to form 1-acyl-sn-glycerol 3-phosphate (lysophosphatidic acid or LPA). Third, the enzyme 1-acyl-sn-glycerol-3-phosphate acyltransferase converts LPA into phosphatidic acid (PA or 1,2-diacyl-sn-glycerol 3-phosphate) by esterifying an acyl-group to the sn-2 position of the glycerol backbone. PA is then transferred to the inner mitochondrial membrane to continue cardiolipin synthesis. Fourth, magnesium-dependent phosphatidate cytidylyltransferase catalyzes the conversion of PA into CDP-diacylglycerol. Fifth, CDP-diacylglycerol--glycerol-3-phosphate 3-phosphatidyltransferase synthesizes phosphatidylglycerophosphate (PGP). Sixth, phosphatidylglycerophosphatase and protein-tyrosine phosphatase dephosphorylates PGP to form phosphatidylglycerol (PG). Last, cardiolipin synthase catalyzes the synthesis of cardiolipin by transferring a phosphatidyl group from a second CDP-diacylglycerol to PG. It requires a divalent metal cation cofactor.

Proteins
Glycerol-3-phosphate dehydrogenase [NAD(+)], cytoplasmic (GPD1, P21695); 1-Acyl-sn-glycerol-3-phosphate acyltransferase epsilon (AGPAT5, Q9NUQ2); Phosphatidate cytidylyltransferase 2 (CDS2, O95674); CDP-diacylglycerol--glycerol-3-phosphate 3-phosphatidyltransferase, mitochondrial (PGS1, Q32NB8); Phosphatidylglycerophosphatase and protein-tyrosine phosphatase 1 (PTPMT1, Q8WUK0); Cardiolipin synthase (CRLS1, Q9UJA2); Glycerol-3-phosphate acyltransferase

Genes in the diagram
GPAM

Metabolites
(9Z,11Z)-Octadecadienoyl-CoA; Coenzyme A; Cytidine monophosphate; Cytidine triphosphate; Dihydroxyacetone phosphate; Glycerol 3-phosphate; Hydrogen Ion; LysoPA(8:0/0:0); NAD; NADH; Octanoyl-CoA; PG(16:0/16:0); Phosphate; Pyrophosphate; Water

Reactions among these elements
1. Dihydroxyacetone phosphate + NADH => Glycerol 3-phosphate + NAD; enzyme: Glycerol-3-phosphate dehydrogenase [NAD(+)], cytoplasmic (GPD1)
2. Octanoyl-CoA + Glycerol 3-phosphate => Coenzyme A + LysoPA(8:0/0:0); enzyme: Glycerol-3-phosphate acyltransferase (GPAM)

References
PMID 16678169, PMID 21173190, PMID 22409430, PMID 16460752, PMID 24549054, PMID 7772607, PMID 14702039, PMID 17974005